One subsystem of 46506.2062 (emmamglass/PATHGENN), a genome-scale metabolic model of Bacteroides stercoris: 3 reactions and 2 genes.
The model file names no subsystems; reactions are grouped by the subsystem or pathway that their identifiers have in BiGG, VMH, KEGG or MetaCyc, so a group may be only a fragment of its pathway.
Identifiers like bfr:BF1290 are KEGG genes, often of other species, which seem to stand in for this genome's matching genes.

- Retinol + NAD <-> Retinal + NADH + H+ in the cytosol. Retinol Dehydrogenase (EC 1.1.1.1, 1.1.1.105), encoded by bfr:BF1290.
- NADP + Retinol <-> NADPH + H+ + Retinal in the cytosol. Retinol: Nadp+ Oxidoreductase (EC 1.1.1.-, 1.1.1.300), encoded by bvu:BVU_1966.
- 9-cis-Retinol + NADP <-> 9-cis-Retinal + NADPH + H+ in the cytosol. rxn11894 (EC 1.1.1.-), encoded by bvu:BVU_1966.

Genes: bfr:BF1290, bvu:BVU_1966

Subsystem: Retinol metabolism